One subsystem of Lactobacillus curvatus JCM 1096 = DSM 20019 (Tjmoutinho/Lactobacillus), a genome-scale metabolic model of Latilactobacillus curvatus JCM 1096 = DSM 20019: 11 reactions and 6 genes.
The model file names no subsystems; reactions are grouped by the subsystem or pathway that their identifiers have in BiGG, VMH, KEGG or MetaCyc, so a group may be only a fragment of its pathway.

reaction | equation | compartment | EC | gene rule | PMID
ATP:pantothenate 4'-phosphotransferase | ATP + PAN <=> ADP + H+ + 4-phosphopantothenate | cytosol | 2.7.1.33 | 1293592_._5_._peg_._1808 or 1293592_._5_._peg_._1808 | -
(R)-4'-Phosphopantothenate:L-cysteine ligase | CTP + L-Cysteine + 4-phosphopantothenate => PPi + CMP + 2 H+ + (R)-4'-Phosphopantothenoyl-L-cysteine | cytosol | 6.3.2.5 | 1293592_._5_._peg_._643 | -
ATP:pantothenate 4'-phosphotransferase | ATP + N-Pantothenoylcysteine <=> ADP + H+ + (R)-4'-Phosphopantothenoyl-L-cysteine | cytosol | 2.7.1.33 | 1293592_._5_._peg_._1808 | -
N-[(R)-4'-Phosphopantothenoyl]-L-cysteine carboxy-lyase | H+ + (R)-4'-Phosphopantothenoyl-L-cysteine => CO2 + Phosphopantetheine | cytosol | 4.1.1.36 | 1293592_._5_._peg_._643 and 1293592_._5_._peg_._643 | -
ATP:pantetheine-4'-phosphate adenylyltransferase | ATP + Phosphopantetheine <=> PPi + Dephospho-CoA | cytosol | 2.7.7.3 | 1293592_._5_._peg_._1882 | -
ATP:dephospho-CoA 3'-phosphotransferase | ATP + Dephospho-CoA => ADP + CoA + H+ | cytosol | 2.7.1.24 | 1293592_._5_._peg_._1778 | -
ATP:pantothenate 4'-phosphotransferase | ATP + Pantetheine <=> ADP + H+ + Phosphopantetheine | cytosol | 2.7.1.33, 2.7.1.34 | 1293592_._5_._peg_._1808 | -
(R)-4'-Phosphopantothenate:L-cysteine ligase | ATP + L-Cysteine + 4-phosphopantothenate => PPi + AMP + 2 H+ + (R)-4'-Phosphopantothenoyl-L-cysteine | cytosol | 6.3.2.5, 6.3.2.51 | 1293592_._5_._peg_._643 | -
(R)-Pantoate:NADP+ 2-oxidoreductase | NADP + Pantoate <=> NADPH + H+ + 2-Dehydropantoate | cytosol | 1.1.1.169 | 1293592_._5_._peg_._1802 or 1293592_._5_._peg_._1802 | -
5,10-Methylenetetrahydrofolate:3-methyl-2-oxobutanoate hydroxymethyltransferase | H2O + 3-Methyl-2-oxobutanoate + 5-10-Methylenetetrahydrofolate <=> Tetrahydrofolate + 2-Dehydropantoate | cytosol | 2.1.2.11 | 1293592_._5_._peg_._620 | -
CoA:apo-[acyl-carrier-protein] pantetheinephosphotransferase | CoA + apo-ACP => Adenosine 3-5-bisphosphate + ACP | cytosol | 2.7.8.-, 2.7.8.7 | - | -

Subsystem: Pantothenate and CoA biosynthesis